EMBL GEMs Bradyrhizobium elkanii WSM2783: Membrane Metabolism
Organism: Bradyrhizobium elkanii WSM2783
11 reactions and 2 genes.
The model file names no subsystems; reactions are grouped by the subsystem or pathway that their identifiers have in BiGG, VMH, KEGG or MetaCyc, so a group may be only a fragment of its pathway.

- 3 H+ + (S)-Methylmalonyl-CoA + 2 NADPH + Arachidic acid => CO2 + CoA + H2O + 2 NADP+ + Methyl behenic acid in the cytosol. FASm220, encoded by WP_028162407.1.
- 3 H+ + (S)-Methylmalonyl-CoA + 2 NADPH + Methyl behenic acid => CO2 + CoA + H2O + 2 NADP+ + Dimethyl lignoceric acid in the cytosol. FASm240, encoded by WP_028162407.1.
- 3 H+ + (S)-Methylmalonyl-CoA + 2 NADPH + Dimethyl lignoceric acid => CO2 + CoA + H2O + 2 NADP+ + Tri-methyl hexacosanoate in the cytosol. FASm260, encoded by WP_028162407.1.
- 3 H+ + (S)-Methylmalonyl-CoA + 2 NADPH + Tri-methyl hexacosanoate => CO2 + CoA + H2O + 2 NADP+ + Tetra-methyl octacosanoate in the cytosol. FASm280, encoded by WP_028162407.1.
- 2 H+ + 2 Tetra-methyl octacosanoate + Phthiocerol A => 2 H2O + Phthiocerol dimycocerosate A (Mtb) in the cytosol. PDIMAS, encoded by WP_035692711.1.
- 5 L Glutamyl L alanine => L-Alanine + 5-Oxoproline in the cytosol. GGLUCT2, no gene assigned.
- Acyl carrier protein + Arachidyl coenzyme A <=> CoA + Eicosanoyl-ACP (n-C20:0) in the cytosol. ARACHTA, no gene assigned.
- 14 H+ + 2 Malonyl-CoA + 2 (S)-Methylmalonyl-CoA + 10 NADPH + Eicosanoyl-ACP (n-C20:0) => 2 CO2 + 4 CoA + 5 H2O + 10 NADP+ + Phthiocerol precursor bound ACP in the cytosol. PREPTHS, no gene assigned.
- H2O + Phthiocerol precursor bound ACP => Acyl carrier protein + H+ + Phthiocerol precursor in the cytosol. PREPHACPH, no gene assigned.
- H+ + Phthiocerol precursor => CO2 + Phthiodolone in the cytosol. PHTHDLS, no gene assigned.
- S-Adenosyl-L-methionine + NADPH + Phthiodolone => S-Adenosyl-L-homocysteine + NADP+ + Phthiocerol A in the cytosol. PHTHS, no gene assigned.

Genes: WP_028162407.1, WP_035692711.1